Organism: Rattus norvegicus
Category: Metabolic

## Summary
A triglyceride (TG, triacylglycerol, TAG, or triacylglyceride) is an ester derived from glycerol and three fatty acids. Triglycerides are the main constituents of body fat in humans and other animals, as well as vegetable fat. They are also present in the blood to enable the bidirectional transference of adipose fat and blood glucose from the liver, and are a major component of human skin oils (Wikipedia). De novo biosynthesis of triglycerides is also known as the phosphatidic acid pathway, and it is mainly associated with the liver and adipose tissue. All membrane-localized enzymes are coloured dark green in the image. First, dihydroxyacetone phosphate (or glycerone phosphate) from glycolysis is used by the cytosolic enzyme glycerol-3-phosphate dehydrogenase [NAD(+)] to synthesize sn-glycerol 3-phosphate. Second, the mitochondrial outer membrane enzyme glycerol-3-phosphate acyltransferase esterifies an acyl-group to the sn-1 position of sn-glycerol 3-phosphate to form 1-acyl-sn-glycerol 3-phosphate (lysophosphatidic acid or LPA). The next three steps are localized to the endoplasmic reticulum membrane. The enzyme 1-acyl-sn-glycerol-3-phosphate acyltransferase converts LPA into phosphatidic acid (1,2-diacyl-sn-glycerol 3-phosphate) by esterifying an acyl-group to the sn-2 position of the glycerol backbone. Next, magnesium-dependent phosphatidate phosphatase catalyzes the conversion of phosphatidic acid into diacylglycerol. Last, the enzyme diacylglycerol O-acyltransferase synthesizes triacylglycerol from diacylglycerol and a fatty acyl-CoA.

## Proteins
Glycerol-3-phosphate dehydrogenase [NAD(+)] (Gpd1l, D3ZAP9); Glycerol-3-phosphate acyltransferase 2, mitochondrial (Gpat2, D3ZI76); 1-acylglycerol-3-phosphate O-acyltransferase 1; Lipin 2; Diacylglycerol O-acyltransferase 1 (Dgat1, Q9ERM3)

## Metabolites
Anteisopentadecanoyl-CoA; Coenzyme A; DG(22:0/8:0/0:0); Dihydroxyacetone phosphate; Docosanoyl-CoA; Glycerol 3-phosphate; Hydrogen Ion; LPA(22:0/0:0); NAD; NADH; Octanoyl-CoA; PA(22:0/8:0); Phosphate; TG(22:0/8:0/a-15:0); Water

## Steps
1. NADH + Dihydroxyacetone phosphate + Hydrogen Ion => NAD + Glycerol 3-phosphate; catalyst: Glycerol-3-phosphate dehydrogenase [NAD(+)], cytoplasmic (Gpd1l)
2. Docosanoyl-CoA + Glycerol 3-phosphate => Coenzyme A + LPA(22:0/0:0); catalyst: Glycerol-3-phosphate acyltransferase 2, mitochondrial (Gpat2)
3. Transport: LPA(22:0/0:0) [Mitochondrial Outer Membrane] => LPA(22:0/0:0) [Endoplasmic Reticulum Membrane]
4. Octanoyl-CoA + LPA(22:0/0:0) => Coenzyme A + PA(22:0/8:0); catalyst: 1-acylglycerol-3-phosphate O-acyltransferase 1
5. Water + PA(22:0/8:0) => DG(22:0/8:0/0:0) + Phosphate; catalyst: Lipin 2
6. Anteisopentadecanoyl-CoA + DG(22:0/8:0/0:0) => Coenzyme A + TG(22:0/8:0/a-15:0); catalyst: Diacylglycerol O-acyltransferase (Dgat1)

## Linked pathways
Glycolysis via Dihydroxyacetone phosphate

Pathway: De Novo Triacylglycerol Biosynthesis TG(22:0/8:0/a-15:0) (SMP0106190, PW107231)